Pathway: Biosynthesis of amino acids - Agrobacterium sp. 33MFTa1.1
KEGG pathway agt01230
Organism: Agrobacterium sp. 33MFTa1.1 (Prokaryotes > Bacteria > Alphaproteobacteria > Agrobacterium)
The steps and any description are KEGG's general ones. This genome's genes are matched to them by orthology.
Class: Pathway map

This map presents a modular architecture of the biosynthesis pathways of twenty amino acids, which may be viewed as consisting of the core part and its extensions. The core part is the KEGG module for conversion of three-carbon compounds from glyceraldehyde-3P to pyruvate, together with the pathways around serine and glycine. This KEGG module is the most conserved one in the KEGG MODULE database and is found in almost all the completely sequenced genomes. The extensions are the pathways containing the reaction modules RM001, RM033, RM032, and RM002 for biosynthesis of branched-chain amino acids (left) and basic amino acids (bottom), and the pathways for biosynthesis of histidine and aromatic amino acids (top right). It is interesting to note that the so-called essential amino acids that cannot be synthesized in human and other organisms generally appear in these extensions. Furthermore, the bottom extension of basic amino acids appears to be most divergent containing multiple pathways for lysine biosynthesis and multiple gene sets for arginine biosynthesis.

Valine/isoleucine biosynthesis, pyruvate => valine / 2-oxobutanoate => isoleucine (module M00019, complete in this genome)
(1) Pyruvate => (S)-2-Acetolactate. (S)-2-Acetolactate + CO2 <=> 2 Pyruvate (R00226, EC 2.2.1.6). Catalysed by acetolactate synthase I/II/III large subunit: EYD00_08335, EYD00_08735; acetolactate synthase I/III small subunit: ilvN (EYD00_08330).
(2) (S)-2-Acetolactate <=> 3-Hydroxy-3-methyl-2-oxobutanoic acid (R05071, EC 1.1.1.86). Catalysed by ketol-acid reductoisomerase: ilvC (EYD00_08255).
(3) 3-Hydroxy-3-methyl-2-oxobutanoic acid => (R)-2,3-Dihydroxy-3-methylbutanoate. (R)-2,3-Dihydroxy-3-methylbutanoate + NADP+ <=> 3-Hydroxy-3-methyl-2-oxobutanoic acid + NADPH + H+ (R04440, EC 1.1.1.86). Catalysed by ketol-acid reductoisomerase: ilvC.
Alternative to steps 2-3: (S)-2-Acetolactate => (R)-2,3-Dihydroxy-3-methylbutanoate. (R)-2,3-Dihydroxy-3-methylbutanoate + NADP+ <=> (S)-2-Acetolactate + NADPH + H+ (R04439, EC 1.1.1.86). Catalysed by ketol-acid reductoisomerase: ilvC.
(4) (R)-2,3-Dihydroxy-3-methylbutanoate => 3-Methyl-2-oxobutanoic acid. (R)-2,3-Dihydroxy-3-methylbutanoate <=> 3-Methyl-2-oxobutanoic acid + H2O (R04441, EC 4.2.1.9). Catalysed by dihydroxy-acid dehydratase: EYD00_07845.
(5) 3-Methyl-2-oxobutanoic acid <=> L-Valine. L-Valine + 2-Oxoglutarate <=> 3-Methyl-2-oxobutanoic acid + L-Glutamate (R01214, EC 2.6.1.42). Catalysed by branched-chain amino acid aminotransferase: EYD00_02640.
(6) New starting compound: 2-Oxobutanoate => (S)-2-Aceto-2-hydroxybutanoate. Pyruvate + 2-Oxobutanoate <=> (S)-2-Aceto-2-hydroxybutanoate + CO2 (R08648, EC 2.2.1.6). Catalysed by acetolactate synthase I/II/III large subunit: EYD00_08335, EYD00_08735; acetolactate synthase I/III small subunit: ilvN.
(7) (S)-2-Aceto-2-hydroxybutanoate <=> (R)-3-Hydroxy-3-methyl-2-oxopentanoate (R05069, EC 1.1.1.86). Catalysed by ketol-acid reductoisomerase: ilvC.
(8) (R)-3-Hydroxy-3-methyl-2-oxopentanoate => (R)-2,3-Dihydroxy-3-methylpentanoate. (R)-2,3-Dihydroxy-3-methylpentanoate + NADP+ <=> (R)-3-Hydroxy-3-methyl-2-oxopentanoate + NADPH + H+ (R05068, EC 1.1.1.86). Catalysed by ketol-acid reductoisomerase: ilvC.
(9) (R)-2,3-Dihydroxy-3-methylpentanoate => (S)-3-Methyl-2-oxopentanoic acid. (R)-2,3-Dihydroxy-3-methylpentanoate <=> (S)-3-Methyl-2-oxopentanoic acid + H2O (R05070, EC 4.2.1.9). Catalysed by dihydroxy-acid dehydratase: EYD00_07845.
(10) (S)-3-Methyl-2-oxopentanoic acid <=> L-Isoleucine. L-Isoleucine + 2-Oxoglutarate <=> (S)-3-Methyl-2-oxopentanoic acid + L-Glutamate (R02199, EC 2.6.1.42). Catalysed by branched-chain amino acid aminotransferase: EYD00_02640.

Lysine biosynthesis, succinyl-DAP pathway, aspartate => lysine (module M00016, complete in this genome)
(1) L-Aspartate => 4-Phospho-L-aspartate. ATP + L-Aspartate <=> ADP + 4-Phospho-L-aspartate (R00480, EC 2.7.2.4). Catalysed by aspartate kinase: EYD00_20145.
(2) 4-Phospho-L-aspartate => L-Aspartate 4-semialdehyde. L-Aspartate 4-semialdehyde + Orthophosphate + NADP+ <=> 4-Phospho-L-aspartate + NADPH + H+ (R02291, EC 1.2.1.11). Catalysed by aspartate-semialdehyde dehydrogenase: EYD00_10510.
(3) L-Aspartate 4-semialdehyde => (2S,4S)-4-Hydroxy-2,3,4,5-tetrahydrodipicolinate. L-Aspartate 4-semialdehyde + Pyruvate <=> (2S,4S)-4-Hydroxy-2,3,4,5-tetrahydrodipicolinate + H2O (R10147, EC 4.3.3.7). Catalysed by 4-hydroxy-tetrahydrodipicolinate synthase: EYD00_02790, EYD00_03435, EYD00_10570, EYD00_18910, EYD00_20460, EYD00_22775.
(4) (2S,4S)-4-Hydroxy-2,3,4,5-tetrahydrodipicolinate => 2,3,4,5-Tetrahydrodipicolinate. 2,3,4,5-Tetrahydrodipicolinate + NAD+ + H2O <=> (2S,4S)-4-Hydroxy-2,3,4,5-tetrahydrodipicolinate + NADH + H+ (R04198, EC 1.17.1.8). Catalysed by 4-hydroxy-tetrahydrodipicolinate reductase: EYD00_13155. Alternatively: 2,3,4,5-Tetrahydrodipicolinate + NADP+ + H2O <=> (2S,4S)-4-Hydroxy-2,3,4,5-tetrahydrodipicolinate + NADPH + H+ (R04199, EC 1.17.1.8). Catalysed by 4-hydroxy-tetrahydrodipicolinate reductase: EYD00_13155.
(5) 2,3,4,5-Tetrahydrodipicolinate => N-Succinyl-2-L-amino-6-oxoheptanedioate. Succinyl-CoA + 2,3,4,5-Tetrahydrodipicolinate + H2O <=> CoA + N-Succinyl-2-L-amino-6-oxoheptanedioate (R04365, EC 2.3.1.117). Catalysed by 2,3,4,5-tetrahydropyridine-2,6-dicarboxylate N-succinyltransferase: dapD (EYD00_00235).
(6) N-Succinyl-2-L-amino-6-oxoheptanedioate => N-Succinyl-LL-2,6-diaminoheptanedioate. N-Succinyl-LL-2,6-diaminoheptanedioate + 2-Oxoglutarate <=> N-Succinyl-2-L-amino-6-oxoheptanedioate + L-Glutamate (R04475, EC 2.6.1.17). Catalysed by acetylornithine/N-succinyldiaminopimelate aminotransferase: EYD00_00515.
(7) N-Succinyl-LL-2,6-diaminoheptanedioate => LL-2,6-Diaminoheptanedioate. N-Succinyl-LL-2,6-diaminoheptanedioate + H2O <=> Succinate + LL-2,6-Diaminoheptanedioate (R02734, EC 3.5.1.18). Catalysed by succinyl-diaminopimelate desuccinylase: EYD00_00230.
(8) LL-2,6-Diaminoheptanedioate <=> meso-2,6-Diaminoheptanedioate (R02735, EC 5.1.1.7). Catalysed by diaminopimelate epimerase: EYD00_11570.
(9) meso-2,6-Diaminoheptanedioate => L-Lysine. meso-2,6-Diaminoheptanedioate <=> L-Lysine + CO2 (R00451, EC 4.1.1.20). Catalysed by diaminopimelate decarboxylase: EYD00_06430, lysA (EYD00_16715).

Histidine biosynthesis, PRPP => histidine (module M00026, complete in this genome)
(1) 5-Phospho-alpha-D-ribose 1-diphosphate => 1-(5-Phospho-D-ribosyl)-ATP. 1-(5-Phospho-D-ribosyl)-ATP + Diphosphate <=> ATP + 5-Phospho-alpha-D-ribose 1-diphosphate (R01071, EC 2.4.2.17). Catalysed by ATP phosphoribosyltransferase: EYD00_01635; ATP phosphoribosyltransferase regulatory subunit: EYD00_01630.
(2) 1-(5-Phospho-D-ribosyl)-ATP => Phosphoribosyl-AMP. 1-(5-Phospho-D-ribosyl)-ATP + H2O <=> Phosphoribosyl-AMP + Diphosphate (R04035, EC 3.6.1.31). Catalysed by phosphoribosyl-ATP pyrophosphohydrolase: EYD00_12455.
(3) Phosphoribosyl-AMP => 5-(5-Phospho-D-ribosylaminoformimino)-1-(5-phosphoribosyl)-imidazole-4-carboxamide. Phosphoribosyl-AMP + H2O <=> 5-(5-Phospho-D-ribosylaminoformimino)-1-(5-phosphoribosyl)-imidazole-4-carboxamide (R04037, EC 3.5.4.19). Catalysed by phosphoribosyl-AMP cyclohydrolase: hisI (EYD00_06815).
(4) 5-(5-Phospho-D-ribosylaminoformimino)-1-(5-phosphoribosyl)-imidazole-4-carboxamide <=> N-(5'-Phospho-D-1'-ribulosylformimino)-5-amino-1-(5''-phospho-D-ribosyl)-4-imidazolecarboxamide (R04640, EC 5.3.1.16). Catalysed by phosphoribosylformimino-5-aminoimidazole carboxamide ribotide isomerase: hisA (EYD00_12465).
(5) N-(5'-Phospho-D-1'-ribulosylformimino)-5-amino-1-(5''-phospho-D-ribosyl)-4-imidazolecarboxamide => D-erythro-1-(Imidazol-4-yl)glycerol 3-phosphate. N-(5'-Phospho-D-1'-ribulosylformimino)-5-amino-1-(5''-phospho-D-ribosyl)-4-imidazolecarboxamide + L-Glutamine <=> D-erythro-1-(Imidazol-4-yl)glycerol 3-phosphate + 1-(5'-Phosphoribosyl)-5-amino-4-imidazolecarboxamide + L-Glutamate (R04558, EC 4.3.2.10). Catalysed by imidazole glycerol-phosphate synthase subunit HisF: hisF (EYD00_12460); imidazole glycerol-phosphate synthase subunit HisH: hisH (EYD00_12470).
(6) D-erythro-1-(Imidazol-4-yl)glycerol 3-phosphate => 3-(Imidazol-4-yl)-2-oxopropyl phosphate. D-erythro-1-(Imidazol-4-yl)glycerol 3-phosphate <=> 3-(Imidazol-4-yl)-2-oxopropyl phosphate + H2O (R03457, EC 4.2.1.19). Catalysed by imidazoleglycerol-phosphate dehydratase: hisB (EYD00_12480).
(7) 3-(Imidazol-4-yl)-2-oxopropyl phosphate => L-Histidinol phosphate. L-Histidinol phosphate + 2-Oxoglutarate <=> 3-(Imidazol-4-yl)-2-oxopropyl phosphate + L-Glutamate (R03243, EC 2.6.1.9). Catalysed by histidinol-phosphate aminotransferase: EYD00_03375, EYD00_16775.
(8) L-Histidinol phosphate => L-Histidinol. L-Histidinol phosphate + H2O <=> L-Histidinol + Orthophosphate (R03013, EC 3.1.3.15). Catalysed by histidinol-phosphatase: hisN (EYD00_18730).
(9) L-Histidinol => L-Histidinal. L-Histidinol + NAD+ <=> L-Histidinal + NADH + H+ (R03012, EC 1.1.1.23). Catalysed by histidinol dehydrogenase: hisD (EYD00_00855).
(10) L-Histidinal => L-Histidine. L-Histidinal + H2O + NAD+ <=> L-Histidine + NADH + H+ (R01163, EC 1.1.1.23). Catalysed by histidinol dehydrogenase: hisD.

Shikimate pathway, phosphoenolpyruvate + erythrose-4P => chorismate (module M00022, complete in this genome)
(1) Phosphoenolpyruvate + D-Erythrose 4-phosphate => 2-Dehydro-3-deoxy-D-arabino-heptonate 7-phosphate. Phosphoenolpyruvate + D-Erythrose 4-phosphate + H2O <=> 2-Dehydro-3-deoxy-D-arabino-heptonate 7-phosphate + Orthophosphate (R01826, EC 2.5.1.54). Catalysed by 3-deoxy-7-phosphoheptulonate synthase: EYD00_06110.
(2) 2-Dehydro-3-deoxy-D-arabino-heptonate 7-phosphate => 3-Dehydroquinate. 2-Dehydro-3-deoxy-D-arabino-heptonate 7-phosphate <=> 3-Dehydroquinate + Orthophosphate (R03083, EC 4.2.3.4). Catalysed by 3-dehydroquinate synthase: EYD00_16840.
(3) 3-Dehydroquinate => 3-Dehydroshikimate. 3-Dehydroquinate <=> 3-Dehydroshikimate + H2O (R03084, EC 4.2.1.10). Catalysed by 3-dehydroquinate dehydratase II: aroQ (EYD00_04895), aroQ (EYD00_14835).
(4) 3-Dehydroshikimate => Shikimate. Shikimate + NADP+ <=> 3-Dehydroshikimate + NADPH + H+ (R02413, EC 1.1.1.25). Catalysed by shikimate dehydrogenase: EYD00_12275.
(5) Shikimate => Shikimate 3-phosphate. ATP + Shikimate <=> ADP + Shikimate 3-phosphate (R02412, EC 2.7.1.71). Catalysed by shikimate kinase: EYD00_16845.
(6) Shikimate 3-phosphate => 5-O-(1-Carboxyvinyl)-3-phosphoshikimate. Phosphoenolpyruvate + Shikimate 3-phosphate <=> Orthophosphate + 5-O-(1-Carboxyvinyl)-3-phosphoshikimate (R03460, EC 2.5.1.19). Catalysed by 3-phosphoshikimate 1-carboxyvinyltransferase: aroA (EYD00_01415).
(7) 5-O-(1-Carboxyvinyl)-3-phosphoshikimate => Chorismate. 5-O-(1-Carboxyvinyl)-3-phosphoshikimate <=> Chorismate + Orthophosphate (R01714, EC 4.2.3.5). Catalysed by chorismate synthase: EYD00_02005.

Tryptophan biosynthesis, chorismate => tryptophan (module M00023, complete in this genome)
(1) Chorismate => Anthranilate. Chorismate + Ammonia <=> Anthranilate + Pyruvate + H2O (R00985, EC 4.1.3.27). Catalysed by anthranilate synthase: EYD00_09525. Alternatively: Chorismate + L-Glutamine <=> Anthranilate + Pyruvate + L-Glutamate (R00986, EC 4.1.3.27). Catalysed by anthranilate synthase: EYD00_09525.
(2) Anthranilate => N-(5-Phospho-D-ribosyl)anthranilate. N-(5-Phospho-D-ribosyl)anthranilate + Diphosphate <=> Anthranilate + 5-Phospho-alpha-D-ribose 1-diphosphate (R01073, EC 2.4.2.18). Catalysed by anthranilate phosphoribosyltransferase: trpD (EYD00_06485).
(3) N-(5-Phospho-D-ribosyl)anthranilate <=> 1-(2-Carboxyphenylamino)-1-deoxy-D-ribulose 5-phosphate (R03509, EC 5.3.1.24). Catalysed by phosphoribosylanthranilate isomerase: EYD00_12345.
(4) 1-(2-Carboxyphenylamino)-1-deoxy-D-ribulose 5-phosphate => Indoleglycerol phosphate. 1-(2-Carboxyphenylamino)-1-deoxy-D-ribulose 5-phosphate <=> Indoleglycerol phosphate + CO2 + H2O (R03508, EC 4.1.1.48). Catalysed by indole-3-glycerol phosphate synthase: trpC (EYD00_06490).
(5) Indoleglycerol phosphate => L-Tryptophan. L-Serine + Indoleglycerol phosphate <=> L-Tryptophan + D-Glyceraldehyde 3-phosphate + H2O (R02722, EC 4.2.1.20). Catalysed by tryptophan synthase alpha chain: EYD00_12355; tryptophan synthase beta chain: trpB (EYD00_12350).

Ornithine biosynthesis, glutamate => ornithine (module M00028, complete in this genome)
(1) L-Glutamate => N-Acetyl-L-glutamate. Acetyl-CoA + L-Glutamate <=> CoA + N-Acetyl-L-glutamate (R00259, EC 2.3.1.1). Catalysed by glutamate N-acetyltransferase / amino-acid N-acetyltransferase: argJ (EYD00_16375).
(2) N-Acetyl-L-glutamate => N-Acetyl-L-glutamate 5-phosphate. ATP + N-Acetyl-L-glutamate <=> ADP + N-Acetyl-L-glutamate 5-phosphate (R02649, EC 2.7.2.8). Catalysed by acetylglutamate kinase: argB (EYD00_00280).
(3) N-Acetyl-L-glutamate 5-phosphate => N-Acetyl-L-glutamate 5-semialdehyde. N-Acetyl-L-glutamate 5-semialdehyde + Orthophosphate + NADP+ <=> N-Acetyl-L-glutamate 5-phosphate + NADPH + H+ (R03443, EC 1.2.1.38). Catalysed by N-acetyl-gamma-glutamyl-phosphate reductase: argC (EYD00_04480).
(4) N-Acetyl-L-glutamate 5-semialdehyde => N-Acetylornithine. N-Acetylornithine + 2-Oxoglutarate <=> N-Acetyl-L-glutamate 5-semialdehyde + L-Glutamate (R02283, EC 2.6.1.11). Catalysed by acetylornithine/N-succinyldiaminopimelate aminotransferase: EYD00_00515.
(5) N-Acetylornithine => L-Ornithine. N-Acetylornithine + H2O <=> Acetate + L-Ornithine (R00669, EC 3.5.1.16). Catalysed by acetylornithine deacetylase: argE (EYD00_20680). Alternatively: N-Acetylornithine + L-Glutamate <=> L-Ornithine + N-Acetyl-L-glutamate (R02282, EC 2.3.1.35). Catalysed by glutamate N-acetyltransferase / amino-acid N-acetyltransferase: argJ.

Glycolysis, core module involving three-carbon compounds (module M00002, complete in this genome)
(1) Glycerone phosphate <=> D-Glyceraldehyde 3-phosphate. D-Glyceraldehyde 3-phosphate <=> Glycerone phosphate (R01015, EC 5.3.1.1). Catalysed by triosephosphate isomerase (TIM): EYD00_06175.
(2) D-Glyceraldehyde 3-phosphate <=> 3-Phospho-D-glyceroyl phosphate. D-Glyceraldehyde 3-phosphate + Orthophosphate + NAD+ <=> 3-Phospho-D-glyceroyl phosphate + NADH + H+ (R01061, EC 1.2.1.12). Catalysed by glyceraldehyde 3-phosphate dehydrogenase (phosphorylating): gap (EYD00_17120).
(3) 3-Phospho-D-glyceroyl phosphate <=> 3-Phospho-D-glycerate. ATP + 3-Phospho-D-glycerate <=> ADP + 3-Phospho-D-glyceroyl phosphate (R01512, EC 2.7.2.3). Catalysed by phosphoglycerate kinase: EYD00_17130.
(4) 3-Phospho-D-glycerate <=> 2-Phospho-D-glycerate. 2-Phospho-D-glycerate <=> 3-Phospho-D-glycerate (R01518, EC 5.4.2.11, 5.4.2.12). Catalysed by 2,3-bisphosphoglycerate-independent phosphoglycerate mutase: EYD00_16135; 2,3-bisphosphoglycerate-dependent phosphoglycerate mutase: EYD00_09790.
(5) 2-Phospho-D-glycerate <=> Phosphoenolpyruvate. 2-Phospho-D-glycerate <=> Phosphoenolpyruvate + H2O (R00658, EC 4.2.1.11). Catalysed by enolase 1/2/3: EYD00_05230.
(6) Phosphoenolpyruvate => Pyruvate. ATP + Pyruvate <=> ADP + Phosphoenolpyruvate (R00200, EC 2.7.1.40). Catalysed by pyruvate kinase: pyk (EYD00_17250).

Threonine biosynthesis, aspartate => homoserine => threonine (module M00018, complete in this genome)
(1) L-Aspartate => 4-Phospho-L-aspartate. Reaction R00480 (EYD00_20145), as in step 1 of module M00016.
(2) 4-Phospho-L-aspartate => L-Aspartate 4-semialdehyde. Reaction R02291 (EYD00_10510), as in step 2 of module M00016.
(3) L-Aspartate 4-semialdehyde => L-Homoserine. L-Homoserine + NAD+ <=> L-Aspartate 4-semialdehyde + NADH + H+ (R01773, EC 1.1.1.3). Catalysed by homoserine dehydrogenase: EYD00_06005. Alternatively: L-Homoserine + NADP+ <=> L-Aspartate 4-semialdehyde + NADPH + H+ (R01775, EC 1.1.1.3). Catalysed by homoserine dehydrogenase: EYD00_06005.
(4) L-Homoserine => O-Phospho-L-homoserine. ATP + L-Homoserine <=> ADP + O-Phospho-L-homoserine (R01771, EC 2.7.1.39). Catalysed by homoserine kinase type II: EYD00_02115.
(5) O-Phospho-L-homoserine => L-Threonine. O-Phospho-L-homoserine + H2O <=> L-Threonine + Orthophosphate (R01466, EC 4.2.3.1). Catalysed by threonine synthase: EYD00_02170.

Pentose phosphate pathway, non-oxidative phase, fructose-6P => ribose-5P (module M00007, complete in this genome)
(1) D-Fructose 6-phosphate + D-Glyceraldehyde 3-phosphate <=> D-Erythrose 4-phosphate + D-Xylulose 5-phosphate (R01067, EC 2.2.1.1). Catalysed by transketolase: tkt (EYD00_17115).
(2) D-Erythrose 4-phosphate + D-Fructose 6-phosphate <=> Sedoheptulose 7-phosphate + D-Glyceraldehyde 3-phosphate. Sedoheptulose 7-phosphate + D-Glyceraldehyde 3-phosphate <=> D-Erythrose 4-phosphate + D-Fructose 6-phosphate (R08575, EC 2.2.1.2). Catalysed by transaldolase: tal (EYD00_15185).
(3) Sedoheptulose 7-phosphate + D-Glyceraldehyde 3-phosphate <=> D-Ribose 5-phosphate + D-Xylulose 5-phosphate (R01641, EC 2.2.1.1). Catalysed by transketolase: tkt.
(4) D-Xylulose 5-phosphate <=> D-Ribulose 5-phosphate. D-Ribulose 5-phosphate <=> D-Xylulose 5-phosphate (R01529, EC 5.1.3.1). Catalysed by ribulose-phosphate 3-epimerase: EYD00_07500.
(5) D-Ribulose 5-phosphate <=> D-Ribose 5-phosphate. D-Ribose 5-phosphate <=> D-Ribulose 5-phosphate (R01056, EC 5.3.1.6). Catalysed by ribose 5-phosphate isomerase A: rpiA (EYD00_06135).

Serine biosynthesis, glycerate-3P => serine (module M00020, complete in this genome)
(1) 3-Phospho-D-glycerate <=> 3-Phosphonooxypyruvate. 3-Phospho-D-glycerate + NAD+ <=> 3-Phosphonooxypyruvate + NADH + H+ (R01513, EC 1.1.1.95). Catalysed by D-3-phosphoglycerate dehydrogenase / 2-oxoglutarate reductase: EYD00_16960, EYD00_18245.
(2) 3-Phosphonooxypyruvate <=> O-Phospho-L-serine. O-Phospho-L-serine + 2-Oxoglutarate <=> 3-Phosphonooxypyruvate + L-Glutamate (R04173, EC 2.6.1.52). Catalysed by phosphoserine aminotransferase: EYD00_16965.
(3) O-Phospho-L-serine => L-Serine. O-Phospho-L-serine + H2O <=> L-Serine + Orthophosphate (R00582, EC 3.1.3.3). Catalysed by phosphoserine phosphatase: serB (EYD00_08350).

Citrate cycle, first carbon oxidation, oxaloacetate => 2-oxoglutarate (module M00010, complete in this genome)
(1) Oxaloacetate + Acetyl-CoA => Citrate. Citrate + CoA <=> Acetyl-CoA + H2O + Oxaloacetate (R00351, EC 2.3.3.1). Catalysed by citrate synthase: gltA (EYD00_05175).
(2) Citrate => Isocitrate. Citrate <=> cis-Aconitate + H2O (R01325, EC 4.2.1.3). Catalysed by aconitate hydratase: acnA (EYD00_11510); aconitate hydratase 2 / 2-methylisocitrate dehydratase: EYD00_14090. Then: Isocitrate <=> cis-Aconitate + H2O (R01900, EC 4.2.1.3). Catalysed by aconitate hydratase: acnA; aconitate hydratase 2 / 2-methylisocitrate dehydratase: EYD00_14090. Alternatively: Citrate <=> Isocitrate (R01324, EC 4.2.1.3). Catalysed by aconitate hydratase: acnA; aconitate hydratase 2 / 2-methylisocitrate dehydratase: EYD00_14090.
(3) Isocitrate => 2-Oxoglutarate. Isocitrate + NADP+ <=> Oxalosuccinate + NADPH + H+ (R01899, EC 1.1.1.42). Catalysed by isocitrate dehydrogenase: EYD00_07665. Then: Oxalosuccinate <=> 2-Oxoglutarate + CO2 (R00268, EC 1.1.1.42). Catalysed by isocitrate dehydrogenase: EYD00_07665. Alternatively: Isocitrate + NADP+ <=> 2-Oxoglutarate + CO2 + NADPH + H+ (R00267, EC 1.1.1.42). Catalysed by isocitrate dehydrogenase: EYD00_07665.

Proline biosynthesis, glutamate => proline (module M00015, complete in this genome)
(1) L-Glutamate => L-Glutamyl 5-phosphate. ATP + L-Glutamate <=> ADP + L-Glutamyl 5-phosphate (R00239, EC 2.7.2.11). Catalysed by glutamate 5-kinase: EYD00_11990.
(2) L-Glutamyl 5-phosphate => L-Glutamate 5-semialdehyde. L-Glutamate 5-semialdehyde + Orthophosphate + NADP+ <=> L-Glutamyl 5-phosphate + NADPH + H+ (R03313, EC 1.2.1.41). Catalysed by glutamate-5-semialdehyde dehydrogenase: EYD00_11985.
(3) L-Glutamate 5-semialdehyde => (S)-1-Pyrroline-5-carboxylate. L-Glutamate 5-semialdehyde <=> (S)-1-Pyrroline-5-carboxylate + H2O (R03314). Non-enzymatic.
(4) (S)-1-Pyrroline-5-carboxylate => L-Proline. L-Proline + NADP+ <=> (S)-1-Pyrroline-5-carboxylate + NADPH + H+ (R01251, EC 1.5.1.2). Catalysed by pyrroline-5-carboxylate reductase: EYD00_09115, EYD00_19220.

Arginine biosynthesis, ornithine => arginine (module M00844, complete in this genome)
(1) Carbamoyl phosphate + L-Ornithine => L-Citrulline. Carbamoyl phosphate + L-Ornithine <=> Orthophosphate + L-Citrulline (R01398, EC 2.1.3.3). Catalysed by ornithine carbamoyltransferase: EYD00_00395, argF (EYD00_00520).
(2) L-Citrulline + L-Aspartate => N-(L-Arginino)succinate. ATP + L-Citrulline + L-Aspartate <=> AMP + Diphosphate + N-(L-Arginino)succinate (R01954, EC 6.3.4.5). Catalysed by argininosuccinate synthase: EYD00_11420.
(3) N-(L-Arginino)succinate => L-Arginine + Fumarate. N-(L-Arginino)succinate <=> Fumarate + L-Arginine (R01086, EC 4.3.2.1). Catalysed by argininosuccinate lyase: argH (EYD00_16705), argH (EYD00_22475), argH (EYD00_23575).

Cysteine biosynthesis, serine => cysteine (module M00021, complete in this genome)
(1) L-Serine => O-Acetyl-L-serine. L-Serine + Acetyl-CoA <=> O-Acetyl-L-serine + CoA (R00586, EC 2.3.1.30). Catalysed by serine O-acetyltransferase: cysE (EYD00_05940).
(2) O-Acetyl-L-serine + Hydrogen sulfide => L-Cysteine. O-Acetyl-L-serine + Hydrogen sulfide <=> L-Cysteine + Acetate (R00897, EC 2.5.1.47). Catalysed by cysteine synthase: EYD00_04340, cysK (EYD00_13775), EYD00_15515.

Methionine biosynthesis, aspartate => homoserine => methionine (module M00017, partly present)
(1) L-Aspartate => 4-Phospho-L-aspartate. Reaction R00480 (EYD00_20145), as in step 1 of module M00016.
(2) 4-Phospho-L-aspartate => L-Aspartate 4-semialdehyde. Reaction R02291 (EYD00_10510), as in step 2 of module M00016.
(3) L-Aspartate 4-semialdehyde => L-Homoserine. Reaction R01773 (EYD00_06005), as in step 3 of module M00018. Alternatively: Reaction R01775 (EYD00_06005), as in step 3 of module M00018.
(4) L-Homoserine => O-Succinyl-L-homoserine. Succinyl-CoA + L-Homoserine <=> CoA + O-Succinyl-L-homoserine (R01777, EC 2.3.1.46). Catalysed by homoserine O-succinyltransferase/O-acetyltransferase: EYD00_11685.
(5) O-Succinyl-L-homoserine => L-Cystathionine. Reaction R03260. No gene is listed for this step.
(6) From the product of step 3: L-Homoserine => O-Phospho-L-homoserine. Reaction R01771 (EYD00_02115), as in step 4 of module M00018.
(7) O-Phospho-L-homoserine => L-Cystathionine. Reaction R13363. No gene is listed for this step.
(8) L-Cystathionine => L-Homocysteine. L-Cystathionine + H2O <=> L-Homocysteine + Ammonia + Pyruvate (R01286, EC 4.4.1.13). Catalysed by cysteine-S-conjugate beta-lyase: EYD00_05960.
(9) L-Homocysteine => L-Methionine. 5-Methyltetrahydrofolate + L-Homocysteine <=> Tetrahydrofolate + L-Methionine (R00946, EC 2.1.1.13). Catalysed by 5-methyltetrahydrofolate--homocysteine methyltransferase: metH (EYD00_08850).

Phenylalanine biosynthesis, chorismate => phenylpyruvate => phenylalanine (module M00024, partly present)
(1) Chorismate <=> Prephenate (R01715, EC 5.4.99.5). Catalysed by chorismate mutase: EYD00_11590, EYD00_24930.
(2) Prephenate => Phenylpyruvate. Prephenate <=> Phenylpyruvate + H2O + CO2 (R01373, EC 4.2.1.51). Catalysed by prephenate dehydratase: EYD00_12750.
(3) Phenylpyruvate => L-Phenylalanine. L-Phenylalanine + 2-Oxoglutarate <=> Phenylpyruvate + L-Glutamate (R00694, EC 2.6.1.1, 2.6.1.9). Catalysed by aspartate aminotransferase: EYD00_09055; histidinol-phosphate aminotransferase: EYD00_03375, EYD00_16775.

Isoleucine biosynthesis, pyruvate => 2-oxobutanoate (module M00535, partly present)
(1) Pyruvate => (R)-2-Methylmalate. Reaction R07399. No gene is listed for this step.
(2) (R)-2-Methylmalate => 2-Methylmaleate. (R)-2-Methylmalate <=> 2-Methylmaleate + H2O (R03896, EC 4.2.1.35). Catalysed by 3-isopropylmalate/(R)-2-methylmalate dehydratase large subunit: leuC (EYD00_11640); 3-isopropylmalate/(R)-2-methylmalate dehydratase small subunit: leuD (EYD00_12040).
(3) 2-Methylmaleate => D-erythro-3-Methylmalate. 2-Methylmaleate + H2O <=> D-erythro-3-Methylmalate (R03898, EC 4.2.1.35). Catalysed by 3-isopropylmalate/(R)-2-methylmalate dehydratase large subunit: leuC; 3-isopropylmalate/(R)-2-methylmalate dehydratase small subunit: leuD.
(4) D-erythro-3-Methylmalate => 2-Oxobutanoate. 2-Oxobutanoate + CO2 + NADH + H+ <=> D-erythro-3-Methylmalate + NAD+ (R00994, EC 1.1.1.85). Catalysed by 3-isopropylmalate dehydrogenase: leuB (EYD00_12045).

Further reactions
N-Acetyl-L-citrulline => L-Citrulline. N-Acetyl-L-citrulline + H2O <=> Acetate + L-Citrulline (R09107, EC 3.5.1.16). Catalysed by acetylornithine deacetylase: argE.
L-Threonine => 2-Oxobutanoate. L-Threonine <=> 2-Oxobutanoate + Ammonia (R00996, EC 4.3.1.19). Catalysed by threonine dehydratase: ilvA (EYD00_04280), EYD00_11760, eutB (EYD00_19150).
L-Methionine => S-Adenosyl-L-methionine. Orthophosphate + Diphosphate + S-Adenosyl-L-methionine <=> ATP + L-Methionine + H2O (R00177, EC 2.5.1.6). Catalysed by S-adenosylmethionine synthetase: EYD00_00190.
S-Adenosyl-L-homocysteine => S-Ribosyl-L-homocysteine. S-Adenosyl-L-homocysteine + H2O <=> S-Ribosyl-L-homocysteine + Adenine (R00194, EC 3.2.2.9). Catalysed by adenosylhomocysteine nucleosidase: EYD00_13620.
L-Arginine => L-Ornithine + Urea. L-Arginine + H2O <=> L-Ornithine + Urea (R00551, EC 3.5.3.1). Catalysed by arginase: rocF (EYD00_19335).
D-Fructose 1,6-bisphosphate <=> D-Glyceraldehyde 3-phosphate. D-Fructose 1,6-bisphosphate <=> Glycerone phosphate + D-Glyceraldehyde 3-phosphate (R01068, EC 4.1.2.13). Catalysed by fructose-bisphosphate aldolase, class I: EYD00_17135.
Prephenate => 3-(4-Hydroxyphenyl)pyruvate. Prephenate + NAD+ <=> 3-(4-Hydroxyphenyl)pyruvate + CO2 + NADH + H+ (R01728, EC 1.3.1.12). Catalysed by cyclohexadieny/prephenate dehydrogenase: EYD00_16770.
3-(4-Hydroxyphenyl)pyruvate => L-Tyrosine. L-Tyrosine + 2-Oxoglutarate <=> 3-(4-Hydroxyphenyl)pyruvate + L-Glutamate (R00734, EC 2.6.1.1, 2.6.1.9). Catalysed by aspartate aminotransferase: EYD00_09055; histidinol-phosphate aminotransferase: EYD00_03375, EYD00_16775.
L-Arogenate => L-Tyrosine. L-Arogenate + NAD+ <=> L-Tyrosine + CO2 + NADH + H+ (R00732, EC 1.3.1.43). Catalysed by cyclohexadieny/prephenate dehydrogenase: EYD00_16770.
L-Arogenate => L-Phenylalanine. L-Arogenate <=> L-Phenylalanine + H2O + CO2 (R00691, EC 4.2.1.51). Catalysed by prephenate dehydratase: EYD00_12750.
D-Ribose 5-phosphate => 5-Phospho-alpha-D-ribose 1-diphosphate. ATP + D-Ribose 5-phosphate <=> AMP + 5-Phospho-alpha-D-ribose 1-diphosphate (R01049, EC 2.7.6.1). Catalysed by ribose-phosphate pyrophosphokinase: EYD00_01840, EYD00_09155.
Pyruvate => Oxaloacetate. ATP + Pyruvate + HCO3- <=> ADP + Orthophosphate + Oxaloacetate (R00344, EC 6.4.1.1). Catalysed by pyruvate carboxylase: pyc (EYD00_11725).
3-Methyl-2-oxobutanoic acid => alpha-Isopropylmalate. alpha-Isopropylmalate + CoA <=> Acetyl-CoA + 3-Methyl-2-oxobutanoic acid + H2O (R01213, EC 2.3.3.13). Catalysed by 2-isopropylmalate synthase: leuA (EYD00_09390), leuA (EYD00_17695).
alpha-Isopropylmalate => (2R,3S)-3-Isopropylmalate. (2R,3S)-3-Isopropylmalate <=> alpha-Isopropylmalate (R10170, EC 4.2.1.33). Catalysed by 3-isopropylmalate/(R)-2-methylmalate dehydratase large subunit: leuC; 3-isopropylmalate/(R)-2-methylmalate dehydratase small subunit: leuD.
(2R,3S)-3-Isopropylmalate => 4-Methyl-2-oxopentanoate. (2R,3S)-3-Isopropylmalate + NAD+ <=> 4-Methyl-2-oxopentanoate + CO2 + NADH + H+ (R10052, EC 1.1.1.85). Catalysed by 3-isopropylmalate dehydrogenase: leuB.
L-Aspartate <=> Oxaloacetate. L-Aspartate + 2-Oxoglutarate <=> Oxaloacetate + L-Glutamate (R00355, EC 2.6.1.1). Catalysed by aspartate aminotransferase: EYD00_09055.
L-Aspartate => L-Alanine. L-Aspartate <=> L-Alanine + CO2 (R00397, EC 4.1.1.12). Catalysed by aspartate 4-decarboxylase: EYD00_17740.
L-Glutamate => L-Glutamine. ATP + L-Glutamate + Ammonia <=> ADP + Orthophosphate + L-Glutamine (R00253, EC 6.3.1.2). Catalysed by glutamine synthetase: EYD00_01235, glnA (EYD00_06920), EYD00_08790, EYD00_10105, EYD00_13200.
L-Glutamine => L-Glutamate. 2 L-Glutamate + NADP+ <=> L-Glutamine + 2-Oxoglutarate + NADPH + H+ (R00114, EC 1.4.1.13). Catalysed by glutamate synthase (NADPH) large chain: EYD00_12970, gltB (EYD00_17355); glutamate synthase (NADPH) small chain: EYD00_17350.
L-Threonine <=> Glycine. L-Threonine <=> Glycine + Acetaldehyde (R00751, EC 4.1.2.48). Catalysed by threonine aldolase: EYD00_17360.
Glycine <=> L-Serine. 5,10-Methylenetetrahydrofolate + Glycine + H2O <=> Tetrahydrofolate + L-Serine (R00945, EC 2.1.2.1). Catalysed by glycine hydroxymethyltransferase: EYD00_04140.
L-Serine => Pyruvate. L-Serine <=> Pyruvate + Ammonia (R00220, EC 4.3.1.17, 4.3.1.19). Catalysed by L-serine dehydratase: EYD00_06860; threonine dehydratase: ilvA, EYD00_11760, eutB.
L-Ornithine => L-Proline. L-Ornithine <=> L-Proline + Ammonia (R00671, EC 4.3.1.12). Catalysed by ornithine cyclodeaminase: EYD00_19340.
(S)-1-Pyrroline-5-carboxylate => L-Proline. L-Proline + NAD+ <=> (S)-1-Pyrroline-5-carboxylate + NADH + H+ (R01248, EC 1.5.1.2). Catalysed by pyrroline-5-carboxylate reductase: EYD00_09115, EYD00_19220.
O-Phospho-L-serine => L-Cysteine. O-Phospho-L-serine + Hydrogen sulfide <=> L-Cysteine + Orthophosphate (R07274, EC 2.5.1.47). Catalysed by cysteine synthase: EYD00_04340, cysK, EYD00_15515.
L-Histidinol => L-Histidine. L-Histidinol + 2 NAD+ + H2O <=> L-Histidine + 2 NADH + 2 H+ (R01158, EC 1.1.1.23). Catalysed by histidinol dehydrogenase: hisD.
L-Leucine <=> 4-Methyl-2-oxopentanoate. L-Leucine + 2-Oxoglutarate <=> 4-Methyl-2-oxopentanoate + L-Glutamate (R01090, EC 2.6.1.42). Catalysed by branched-chain amino acid aminotransferase: EYD00_02640.

Modules complete in this genome
Valine/isoleucine biosynthesis, pyruvate => valine / 2-oxobutanoate => isoleucine (M00019)
Serine biosynthesis, glycerate-3P => serine (M00020)
Cysteine biosynthesis, serine => cysteine (M00021)
Shikimate pathway, phosphoenolpyruvate + erythrose-4P => chorismate (M00022)
Tryptophan biosynthesis, chorismate => tryptophan (M00023)
Histidine biosynthesis, PRPP => histidine (M00026)
Ornithine biosynthesis, glutamate => ornithine (M00028)
Citrate cycle, first carbon oxidation, oxaloacetate => 2-oxoglutarate (M00010)
Glycolysis, core module involving three-carbon compounds (M00002)
PRPP biosynthesis, ribose-5P => PRPP (M00005)
Pentose phosphate pathway, non-oxidative phase, fructose-6P => ribose-5P (M00007)
Proline biosynthesis, glutamate => proline (M00015)
Lysine biosynthesis, succinyl-DAP pathway, aspartate => lysine (M00016)
Threonine biosynthesis, aspartate => homoserine => threonine (M00018)
Isoleucine biosynthesis, threonine => 2-oxobutanoate => isoleucine (M00570)
Leucine biosynthesis, 2-oxoisovalerate => 2-oxoisocaproate (M00432)
Arginine biosynthesis, ornithine => arginine (M00844)
